IAI1 (AuReMe/MeneVal): enterobacterial common antigen biosynthesis
Organism: an organism or community that the file does not name
3 reactions and 4 genes.

reaction | equation | compartment | EC | gene rule | PMID
UDP-N-acetylglucosamine:undecaprenylphosphate N-acetylglucosamine -1-phosphate transferase | UDP-N-acetyl-α-D-glucosamine + di-trans,octa-cis-undecaprenyl phosphate → α-D-GlcNAc-PP-Und + UMP | cytosol | - | ECIAI1_3971 | -
UDP-N-acetyl-D-mannosaminuronic acid transferase | UDP-N-acetyl-α-D-mannosaminuronate + α-D-GlcNAc-PP-Und → β-D-ManNAcA-(1→4)-α-D-GlcNAc-PP-Und + UDP + H+ | cytosol | - | ECIAI1_3982 | -
TDP-Fuc4NAc:lipidIIFuc4NAc transferase | dTDP-4-acetamido-α-D-fucose + β-D-ManNAcA-(1→4)-α-D-GlcNAc-PP-Und → H+ + α-D-Fuc4NAc-(1→4)-β-D-ManNAcA-(1→4)-GlcNAc-PP-Und + dTDP | cytosol | - | (ECIAI1_3980) or (ECIAI1_3981) | -

Genes: ECIAI1_3980, ECIAI1_3981, ECIAI1_3971, ECIAI1_3982